Starch and sucrose metabolism in Pseudomonas aeruginosa 152504
Subsystem of AGORA2 Pseudomonas aeruginosa 152504, a genome-scale metabolic model of Pseudomonas aeruginosa 152504, version 2.01. It holds 9 reactions and 6 genes.
Reactions are grouped by the subsystem they have in other AGORA2 strains.

1. 1,4-beta-D-Glucan glucohydrolase, reversible (BGLAr), EC 3.2.1.21
   cellobiose + H2O <=> 2 beta D-glucose  (cytoplasm)
   Genes: PA15_RS27085

2. glycogen synthase (ADPGlc) (GLCS1), EC 2.4.1.21
   ADP alpha-D-glucoside(2-) => ADP + Glycogen + H+  (cytoplasm)
   Genes: PA15_RS29455

3. glycogen phosphorylase (GLCP)
   Glycogen + phosphate => D-Glucose 1-phosphate  (cytoplasm)
   Genes: PA15_RS29345

4. maltose trehalose isomerase (MTI), EC 5.4.99.16
   Trehalose <=> Maltose  (cytoplasm)
   Genes: PA15_RS29390

5. Amylomaltase (maltotriose) (AMALT1), EC 2.4.1.25
   Maltose + maltotriose => D-glucose + Maltotetraose  (cytoplasm)
   Genes: PA15_RS29445

6. Amylomaltase (maltotetraose) (AMALT2), EC 2.4.1.25
   Maltose + Maltotetraose => D-glucose + maltopentaose  (cytoplasm)
   Genes: PA15_RS29445

7. Amylomaltase (maltopentaose) (AMALT3), EC 2.4.1.25
   Maltose + maltopentaose => D-glucose + Maltohexaose  (cytoplasm)
   Genes: PA15_RS29445

8. Amylomaltase (maltohexaose) (AMALT4), EC 2.4.1.25
   Maltose + Maltohexaose => D-glucose + maltoheptaose  (cytoplasm)
   Genes: PA15_RS29445

9. Alpha, Alpha-Trehalase (TREH), EC 3.2.1.28
   H2O + Trehalose => 2 D-glucose  (cytoplasm)
   Genes: PA15_RS21375